SRR9205925.asm1 (Gibbons-Lab/2021_microbiome_course_data): Arginine and proline metabolism
Organism: an organism or community that the file does not name
30 reactions and 20 genes.
The model file names no subsystems; reactions are grouped by the subsystem or pathway that their identifiers have in BiGG, VMH, KEGG or MetaCyc, so a group may be only a fragment of its pathway.

1. 4-aminobutyrate transaminase (ABTA), EC 2.6.1.19
   4-Aminobutanoate + 2-Oxoglutarate -> L-Glutamate + Succinic semialdehyde  (cytosol)
   Genes: k141_31_32

2. Acetylornithine transaminase (ACOTA), EC 2.6.1.11
   N2-Acetyl-L-ornithine + 2-Oxoglutarate <-> N-Acetyl-L-glutamate 5-semialdehyde + L-Glutamate  (cytosol)
   Genes: k141_31_32

3. N-acetyl-g-glutamyl-phosphate reductase (AGPR), EC 1.2.1.38
   N-Acetyl-L-glutamate 5-semialdehyde + NADP+ + Phosphate <-> N-Acetyl-L-glutamyl 5-phosphate + H+ + NADPH  (cytosol)
   Genes: k141_31_31

4. N-acetylornithine deacetylase (NACODA)
   N-Acetyl-L-glutamate 5-semialdehyde + H2O -> Acetate + L-Glutamate 5-semialdehyde  (cytosol)
   Genes: k141_83_49

5. L-glutamate 5-semialdehyde dehydratase (spontaneous) (G5SADs)
   L-Glutamate 5-semialdehyde -> 1-Pyrroline-5-carboxylate + H2O + H+  (cytosol)
   Genes: none (spontaneous)

6. Pyrroline-5-carboxylate reductase (P5CR), EC 1.5.1.2
   1-Pyrroline-5-carboxylate + 2 H+ + NADPH -> NADP+ + L-Proline  (cytosol)
   Genes: k141_31_33 or k141_60_10

7. Pyrroline-5-carboxylate reductase(nadh) (P5CRx), EC 1.5.1.2, 1.5.99.8
   1-Pyrroline-5-carboxylate + 2 H+ + NADH -> NAD+ + L-Proline  (cytosol)
   Genes: k141_31_33 or k141_60_10

8. Ornithine transaminase (ORNTA), EC 2.6.1.13
   2-Oxoglutarate + Ornithine <-> L-Glutamate 5-semialdehyde + L-Glutamate  (cytosol)
   Genes: k141_31_32

9. Glutamate 5-kinase (GLU5K), EC 2.7.2.11
   ATP + L-Glutamate -> ADP + L-Glutamate 5-phosphate  (cytosol)
   Genes: k141_128_33 or k141_128_34

10. Glutamate-5-semialdehyde dehydrogenase (G5SD), EC 1.2.1.41
   L-Glutamate 5-phosphate + H+ + NADPH -> L-Glutamate 5-semialdehyde + NADP+ + Phosphate  (cytosol)
   Genes: k141_128_34

11. Glutamate 5 semialdehyde dehydrogenase (G5SD2), EC 1.2.1.41
   L-Glutamate 5-phosphate + H+ + NADH -> L-Glutamate 5-semialdehyde + NAD+ + Phosphate  (cytosol)
   Genes: k141_128_34

12. Acetylglutamate kinase (ACGK), EC 2.7.2.8
   N-Acetyl-L-glutamate + ATP -> N-Acetyl-L-glutamyl 5-phosphate + ADP  (cytosol)
   Genes: k141_116_23

13. Acetylornithine deacetylase (ACODA), EC 3.5.1.14, 3.5.1.16
   N2-Acetyl-L-ornithine + H2O -> Acetate + Ornithine  (cytosol)
   Genes: k141_83_49

14. Ornithine carbamoyltransferase (OCBT), EC 2.1.3.3
   Carbamoyl phosphate + Ornithine <-> L-Citrulline + H+ + Phosphate  (cytosol)
   Genes: k141_128_35

15. Argininosuccinate synthase (ARGSS), EC 6.3.4.5
   L-Aspartate + ATP + L-Citrulline -> AMP + N(omega)-(L-Arginino)succinate + H+ + Diphosphate  (cytosol)
   Genes: k141_128_19 or k141_31_30

16. Argininosuccinate lyase (ARGSL), EC 4.3.2.1
   N(omega)-(L-Arginino)succinate <-> L-Arginine + Fumarate  (cytosol)
   Genes: k141_128_19

17. Arginine decarboxylase (ARGDC), EC 4.1.1.19
   L-Arginine + H+ -> Agmatine + CO2  (cytosol)
   Genes: k141_116_24

18. L Arginine pyruvate transaminase (ARUH), EC 2.6.1.84
   L-Arginine + Pyruvate <-> 2-Oxoarginine + L-Alanine  (cytosol)
   Genes: k141_116_42

19. Aminopeptidase (pro-gly) (AMPTASEPG)
   H2O + L-Prolinylglycine -> Glycine + L-Proline  (cytosol)
   Genes: k141_101_12 or k141_14_41

20. Arginine decarboxylase (ARGDCpp), EC 4.1.1.19
   L-Arginine + H+ -> Agmatine + CO2  (periplasm)
   Genes: k141_116_24

21. Carbamoyl-phosphate synthase (glutamine-hydrolysing) (CBPS), EC 6.3.5.5
   2 ATP + L-Glutamine + H2O + Bicarbonate -> 2 ADP + Carbamoyl phosphate + L-Glutamate + 2 H+ + Phosphate  (cytosol)
   Genes: k141_67_21 or k141_67_22 or (k141_66_87 and k141_67_21) or (k141_67_21 and k141_67_22)

22. L hydroxyproline reductase  NAD (HPROa), EC 1.5.1.12, 1.5.1.2
   L 1 Pyrroline 3 hydroxy 5 carboxylate + 2 H+ + NADH -> Trans 4 Hydroxy L proline + NAD+  (cytosol)
   Genes: k141_60_10

23. L hydroxyproline reductase  NADP (HPROb), EC 1.5.1.12, 1.5.1.2
   L 1 Pyrroline 3 hydroxy 5 carboxylate + 2 H+ + NADPH <-> Trans 4 Hydroxy L proline + NADP+  (cytosol)
   Genes: k141_60_10

24. 5-methylthioribose kinase (MTRK), EC 2.7.1.100
   5-Methylthio-D-ribose + ATP -> 5-Methylthio-5-deoxy-D-ribose 1-phosphate + ADP + H+  (cytosol)

25. 5-methylthioribose-1-phosphate isomerase (MTRI), EC 5.3.1.23
   5-Methylthio-5-deoxy-D-ribose 1-phosphate <-> 5-Methylthio-5-deoxy-D-ribulose 1-phosphate  (cytosol)

26. 5-Methylthio-5-deoxy-D-ribulose 1-phosphate dehydratase (MDRPD), EC 4.2.1.109
   5-Methylthio-5-deoxy-D-ribulose 1-phosphate -> 2,3-diketo-5-methylthio-1-phosphopentane + H2O  (cytosol)

27. PY5CCR
   L 1 Pyrroline 3 hydroxy 5 carboxylate + NADH + 2 H+ -> Trans 4 Hydroxy L proline + NAD+  (cytosol)
   Genes: k141_60_10

28. PY5CCR2
   L 1 Pyrroline 3 hydroxy 5 carboxylate + NADPH + 2 H+ -> Trans 4 Hydroxy L proline + NADP+  (cytosol)
   Genes: k141_60_10

29. PY5CDHE
   L 1 Pyrroline 3 hydroxy 5 carboxylate + 2 H2O + NADP+ -> L erythro 4 Hydroxyglutamate + H+ + NADPH  (cytosol)

30. L erythro 4 Hydroxyglutamate2 oxoglutarate aminotransferase (EHGLAT), EC 2.6.1.23
   2-Oxoglutarate + L erythro 4 Hydroxyglutamate -> 4 Hydroxy 2 oxoglutarate + L-Glutamate  (cytosol)
   Genes: k141_41_33 or k141_47_11